Pathway: Glyoxylate and dicarboxylate metabolism - Chlamydia trachomatis A/363
KEGG pathway ctrq00630
Organism: Chlamydia trachomatis A/363 (Prokaryotes > Bacteria > Chlamydiota > Chlamydia)
Derived from the reference map by orthology, which does not show that the pathway is active here.
Class: Metabolism > Carbohydrate metabolism

[Reactions]
- Glycine => L-Serine. 5,10-Methylenetetrahydrofolate + Glycine + H2O <=> Tetrahydrofolate + L-Serine (R00945, EC 2.1.2.1). Catalysed by glycine hydroxymethyltransferase: A363_00465.
- Glycine => Ammonia. Glycine + Tetrahydrofolate + NAD+ <=> 5,10-Methylenetetrahydrofolate + Ammonia + CO2 + NADH + H+ (R01221, EC 1.4.1.27). Catalysed by dihydrolipoyl dehydrogenase: A363_00599; glycine cleavage system H protein: A363_00299.
- (S)-Malate <=> Oxaloacetate. (S)-Malate + NAD+ <=> Oxaloacetate + NADH + H+ (R00342, EC 1.1.1.37). Catalysed by malate dehydrogenase: A363_00403.
